Pathway: Carbon metabolism - Pectobacterium wasabiae
KEGG pathway pws01200
Organism: Pectobacterium wasabiae (Prokaryotes > Bacteria > Enterobacteria > Pectobacterium)
The steps and any description are KEGG's general ones. This genome's genes are matched to them by orthology.
Class: Pathway map

Carbon metabolism is the most basic aspect of life. This map presents an overall view of central carbon metabolism, where the number of carbons is shown for each compound denoted by a circle, excluding a cofactor (CoA, CoM, THF, or THMPT) that is replaced by an asterisk. The map contains carbon utilization pathways of glycolysis (map00010), pentose phosphate pathway (map00030), and citrate cycle (map00020), and six known carbon fixation pathways (map00710 and map00720) as well as some pathways of methane metabolism (map00680). The six carbon fixation pathways are: (1) reductive pentose phosphate cycle (Calvin cycle) in plants and cyanobacteria that perform oxygenic photosynthesis, (2) reductive citrate cycle in photosynthetic green sulfur bacteria and some chemolithoautotrophs, (3) 3-hydroxypropionate bi-cycle in photosynthetic green nonsulfur bacteria, two variants of 4-hydroxybutyrate pathways in Crenarchaeota called (4) hydroxypropionate-hydroxybutyrate cycle and (5) dicarboxylate-hydroxybutyrate cycle, and (6) reductive acetyl-CoA pathway in methanogenic bacteria.

## Pentose phosphate pathway (Pentose phosphate cycle) (module M00004, complete in this genome)
1. beta-D-Glucose 6-phosphate => D-Glucono-1,5-lactone 6-phosphate. beta-D-Glucose 6-phosphate + NADP+ <=> D-Glucono-1,5-lactone 6-phosphate + NADPH + H+ (R02736, EC 1.1.1.363, 1.1.1.49). Catalysed by glucose-6-phosphate 1-dehydrogenase: A7983_17825. Alternatively: beta-D-Glucose 6-phosphate + NAD+ <=> D-Glucono-1,5-lactone 6-phosphate + NADH + H+ (R10907, EC 1.1.1.363). Catalysed by glucose-6-phosphate 1-dehydrogenase: A7983_17825.
2. D-Glucono-1,5-lactone 6-phosphate => 6-Phospho-D-gluconate. D-Glucono-1,5-lactone 6-phosphate + H2O <=> 6-Phospho-D-gluconate (R02035, EC 3.1.1.31). Catalysed by 6-phosphogluconolactonase: A7983_13190, A7983_15575.
3. 6-Phospho-D-gluconate => D-Ribulose 5-phosphate. 6-Phospho-D-gluconate + NADP+ <=> D-Ribulose 5-phosphate + CO2 + NADPH + H+ (R01528, EC 1.1.1.44). Catalysed by 6-phosphogluconate dehydrogenase: A7983_15735. Alternatively: 6-Phospho-D-gluconate + NAD+ <=> D-Ribulose 5-phosphate + CO2 + NADH + H+ (R10221, EC 1.1.1.343). Catalysed by 6-phosphogluconate dehydrogenase: A7983_15735.
4. D-Ribulose 5-phosphate <=> D-Xylulose 5-phosphate (R01529, EC 5.1.3.1). Catalysed by ribulose-phosphate 3-epimerase: A7983_05415.
5. From the product of step 3: D-Ribulose 5-phosphate <=> D-Ribose 5-phosphate. D-Ribose 5-phosphate <=> D-Ribulose 5-phosphate (R01056, EC 5.3.1.6). Catalysed by ribose 5-phosphate isomerase A: A7983_04445.
6. D-Ribose 5-phosphate + D-Xylulose 5-phosphate <=> Sedoheptulose 7-phosphate + D-Glyceraldehyde 3-phosphate. Sedoheptulose 7-phosphate + D-Glyceraldehyde 3-phosphate <=> D-Ribose 5-phosphate + D-Xylulose 5-phosphate (R01641, EC 2.2.1.1). Catalysed by transketolase: A7983_04555, A7983_20585, A7983_20590.
7. Sedoheptulose 7-phosphate + D-Glyceraldehyde 3-phosphate <=> D-Erythrose 4-phosphate + D-Fructose 6-phosphate (R08575, EC 2.2.1.2). Catalysed by transaldolase: A7983_04360.
8. D-Erythrose 4-phosphate + D-Xylulose 5-phosphate <=> D-Fructose 6-phosphate + D-Glyceraldehyde 3-phosphate. D-Fructose 6-phosphate + D-Glyceraldehyde 3-phosphate <=> D-Erythrose 4-phosphate + D-Xylulose 5-phosphate (R01067, EC 2.2.1.1). Catalysed by transketolase: A7983_04555, A7983_20585, A7983_20590.
9. D-Fructose 6-phosphate <=> alpha-D-Glucose 6-phosphate. alpha-D-Glucose 6-phosphate <=> D-Fructose 6-phosphate (R13199, EC 5.3.1.9). Catalysed by glucose-6-phosphate isomerase: A7983_04840.
10. alpha-D-Glucose 6-phosphate <=> beta-D-Glucose 6-phosphate (R02739, EC 5.3.1.9). Catalysed by glucose-6-phosphate isomerase: A7983_04840.

## Citrate cycle (TCA cycle, Krebs cycle) (module M00009, complete in this genome)
1. Acetyl-CoA + Oxaloacetate <=> Citrate. Citrate + CoA <=> Acetyl-CoA + H2O + Oxaloacetate (R00351, EC 2.3.3.1). Catalysed by citrate synthase: A7983_05560, A7983_15250.
2. Citrate => Isocitrate. Citrate <=> cis-Aconitate + H2O (R01325, EC 4.2.1.3). Catalysed by aconitate hydratase: A7983_20645; aconitate hydratase 2 / 2-methylisocitrate dehydratase: A7983_03735. Then: Isocitrate <=> cis-Aconitate + H2O (R01900, EC 4.2.1.3). Catalysed by aconitate hydratase: A7983_20645; aconitate hydratase 2 / 2-methylisocitrate dehydratase: A7983_03735. Alternatively: Citrate <=> Isocitrate (R01324, EC 4.2.1.3). Catalysed by aconitate hydratase: A7983_20645; aconitate hydratase 2 / 2-methylisocitrate dehydratase: A7983_03735.
3. Isocitrate => 2-Oxoglutarate. Isocitrate + NADP+ <=> Oxalosuccinate + NADPH + H+ (R01899, EC 1.1.1.42). Catalysed by isocitrate dehydrogenase: A7983_18250. Then: Oxalosuccinate <=> 2-Oxoglutarate + CO2 (R00268, EC 1.1.1.42). Catalysed by isocitrate dehydrogenase: A7983_18250. Alternatively: Isocitrate + NADP+ <=> 2-Oxoglutarate + CO2 + NADPH + H+ (R00267, EC 1.1.1.42). Catalysed by isocitrate dehydrogenase: A7983_18250.
4. 2-Oxoglutarate + Enzyme N6-(lipoyl)lysine => [Dihydrolipoyllysine-residue succinyltransferase] S-succinyldihydrolipoyllysine. 2-Oxoglutarate + Thiamin diphosphate <=> 3-Carboxy-1-hydroxypropyl-ThPP + CO2 (R00621, EC 1.2.4.2). Catalysed by 2-oxoglutarate dehydrogenase E1 component: A7983_15275. Then: 3-Carboxy-1-hydroxypropyl-ThPP + Enzyme N6-(lipoyl)lysine <=> [Dihydrolipoyllysine-residue succinyltransferase] S-succinyldihydrolipoyllysine + Thiamin diphosphate (R03316, EC 1.2.4.2). Catalysed by 2-oxoglutarate dehydrogenase E1 component: A7983_15275. Alternatively: 2-Oxoglutarate + Enzyme N6-(lipoyl)lysine <=> [Dihydrolipoyllysine-residue succinyltransferase] S-succinyldihydrolipoyllysine + CO2 (R01700, EC 1.2.4.2). Catalysed by 2-oxoglutarate dehydrogenase E1 component: A7983_15275.
5. [Dihydrolipoyllysine-residue succinyltransferase] S-succinyldihydrolipoyllysine => Succinyl-CoA + Enzyme N6-(dihydrolipoyl)lysine. Succinyl-CoA + Enzyme N6-(dihydrolipoyl)lysine <=> CoA + [Dihydrolipoyllysine-residue succinyltransferase] S-succinyldihydrolipoyllysine (R02570, EC 2.3.1.61). Catalysed by 2-oxoglutarate dehydrogenase E2 component (dihydrolipoamide succinyltransferase): A7983_15280.
6. Enzyme N6-(dihydrolipoyl)lysine => Enzyme N6-(lipoyl)lysine. Enzyme N6-(dihydrolipoyl)lysine + NAD+ <=> Enzyme N6-(lipoyl)lysine + NADH + H+ (R07618, EC 1.8.1.4). Catalysed by dihydrolipoyl dehydrogenase: A7983_03780.
7. Succinyl-CoA <=> Succinate. ATP + Succinate + CoA <=> ADP + Orthophosphate + Succinyl-CoA (R00405, EC 6.2.1.5). Catalysed by succinyl-CoA synthetase alpha subunit: A7983_15290; succinyl-CoA synthetase beta subunit: A7983_15285.
8. Succinate <=> Fumarate. Quinone + Succinate <=> Hydroquinone + Fumarate (R02164, EC 1.3.5.1). Catalysed by succinate dehydrogenase flavoprotein subunit: A7983_15265; succinate dehydrogenase iron-sulfur subunit: A7983_15270; succinate dehydrogenase cytochrome b subunit: A7983_15255; succinate dehydrogenase membrane anchor subunit: A7983_15260; succinate dehydrogenase flavoprotein subunit: A7983_04790; succinate dehydrogenase iron-sulfur subunit: A7983_04795; succinate dehydrogenase subunit C: A7983_04800; succinate dehydrogenase subunit D: A7983_04805.
9. Fumarate <=> (S)-Malate. (S)-Malate <=> Fumarate + H2O (R01082, EC 4.2.1.2). Catalysed by fumarate hydratase, class I: A7983_12410; fumarate hydratase, class II: A7983_19050.
10. (S)-Malate <=> Oxaloacetate. (S)-Malate + NAD+ <=> Oxaloacetate + NADH + H+ (R00342, EC 1.1.1.37). Catalysed by malate dehydrogenase: A7983_11430.

## Glyoxylate cycle (module M00012, complete in this genome)
1. Acetyl-CoA + Oxaloacetate <=> Citrate. Reaction R00351 (A7983_05560, A7983_15250), as in step 1 of module M00009.
2. Citrate => cis-Aconitate. Reaction R01325 (A7983_20645, A7983_03735), as in step 2 of module M00009.
3. cis-Aconitate => Isocitrate. Reaction R01900 (A7983_20645, A7983_03735), as in step 2 of module M00009.
4. Isocitrate => Glyoxylate. Isocitrate <=> Succinate + Glyoxylate (R00479, EC 4.1.3.1). Catalysed by isocitrate/methylisocitrate lyase: A7983_04890.
5. Acetyl-CoA + Glyoxylate <=> (S)-Malate. (S)-Malate + CoA <=> Acetyl-CoA + H2O + Glyoxylate (R00472, EC 2.3.3.9). Catalysed by malate synthase: A7983_04895.
6. (S)-Malate <=> Oxaloacetate. Reaction R00342 (A7983_11430), as in step 10 of module M00009.

## Entner-Doudoroff pathway, glucose-6P => glyceraldehyde-3P + pyruvate (module M00008, complete in this genome)
1. beta-D-Glucose 6-phosphate => D-Glucono-1,5-lactone 6-phosphate. Reaction R02736 (A7983_17825), as in step 1 of module M00004.
2. D-Glucono-1,5-lactone 6-phosphate => 6-Phospho-D-gluconate. Reaction R02035 (A7983_13190, A7983_15575), as in step 2 of module M00004.
3. 6-Phospho-D-gluconate => 2-Dehydro-3-deoxy-6-phospho-D-gluconate. 6-Phospho-D-gluconate <=> 2-Dehydro-3-deoxy-6-phospho-D-gluconate + H2O (R02036, EC 4.2.1.12). Catalysed by phosphogluconate dehydratase: A7983_21595.
4. 2-Dehydro-3-deoxy-6-phospho-D-gluconate <=> D-Glyceraldehyde 3-phosphate + Pyruvate (R05605, EC 4.1.2.14). Catalysed by 2-dehydro-3-deoxyphosphogluconate aldolase / (4S)-4-hydroxy-2-oxoglutarate aldolase: A7983_17830.

## Glycine cleavage system (module M00621, complete in this genome)
1. Glycine + Lipoylprotein <=> [Protein]-S8-aminomethyldihydrolipoyllysine + CO2 (R03425, EC 1.4.4.2). Catalysed by glycine cleavage system P protein (glycine dehydrogenase): A7983_11705.
2. [Protein]-S8-aminomethyldihydrolipoyllysine + Tetrahydrofolate <=> Dihydrolipoylprotein + 5,10-Methylenetetrahydrofolate + Ammonia (R04125, EC 2.1.2.10). Catalysed by glycine cleavage system T protein (aminomethyltransferase): gcvT (A7983_11695).
3. Dihydrolipoylprotein => Lipoylprotein. Dihydrolipoylprotein + NAD+ <=> Lipoylprotein + NADH + H+ (R03815, EC 1.8.1.4). Catalysed by dihydrolipoyl dehydrogenase: A7983_03780.
4. From the substrate of step 2: Glycine + Tetrahydrofolate => Ammonia + 5,10-Methylenetetrahydrofolate. Glycine + Tetrahydrofolate + NAD+ <=> 5,10-Methylenetetrahydrofolate + Ammonia + CO2 + NADH + H+ (R01221, EC 1.4.1.27). Catalysed by glycine cleavage system P protein (glycine dehydrogenase): A7983_11705; dihydrolipoyl dehydrogenase: A7983_03780; glycine cleavage system T protein (aminomethyltransferase): gcvT; glycine cleavage system H protein: A7983_11700.

## Serine biosynthesis, glycerate-3P => serine (module M00020, complete in this genome)
1. 3-Phospho-D-glycerate => 3-Phosphonooxypyruvate. 3-Phospho-D-glycerate + NAD+ <=> 3-Phosphonooxypyruvate + NADH + H+ (R01513, EC 1.1.1.95). Catalysed by D-3-phosphoglycerate dehydrogenase / 2-oxoglutarate reductase: A7983_04440.
2. 3-Phosphonooxypyruvate => O-Phospho-L-serine. O-Phospho-L-serine + 2-Oxoglutarate <=> 3-Phosphonooxypyruvate + L-Glutamate (R04173, EC 2.6.1.52). Catalysed by phosphoserine aminotransferase: A7983_17280.
3. O-Phospho-L-serine => L-Serine. O-Phospho-L-serine + H2O <=> L-Serine + Orthophosphate (R00582, EC 3.1.3.3). Catalysed by phosphoserine phosphatase: A7983_10685.

## Pyruvate oxidation, pyruvate => acetyl-CoA (module M00307, complete in this genome)
1. Pyruvate + Thiamin diphosphate => 2-(alpha-Hydroxyethyl)thiamine diphosphate. Pyruvate + Thiamin diphosphate <=> 2-(alpha-Hydroxyethyl)thiamine diphosphate + CO2 (R00014, EC 1.2.4.1). Catalysed by pyruvate dehydrogenase E1 component: A7983_03790.
2. 2-(alpha-Hydroxyethyl)thiamine diphosphate + Enzyme N6-(lipoyl)lysine <=> [Dihydrolipoyllysine-residue acetyltransferase] S-acetyldihydrolipoyllysine + Thiamin diphosphate (R03270, EC 1.2.4.1). Catalysed by pyruvate dehydrogenase E1 component: A7983_03790.
3. [Dihydrolipoyllysine-residue acetyltransferase] S-acetyldihydrolipoyllysine => Acetyl-CoA + Enzyme N6-(dihydrolipoyl)lysine. Acetyl-CoA + Enzyme N6-(dihydrolipoyl)lysine <=> CoA + [Dihydrolipoyllysine-residue acetyltransferase] S-acetyldihydrolipoyllysine (R02569, EC 2.3.1.12). Catalysed by pyruvate dehydrogenase E2 component (dihydrolipoyllysine-residue acetyltransferase): aceF (A7983_03785).
- Alternative to steps 1-3: Pyruvate => Acetyl-CoA. Pyruvate + CoA + NAD+ <=> Acetyl-CoA + CO2 + NADH + H+ (R00209, EC 1.2.1.104). Catalysed by pyruvate dehydrogenase E1 component: A7983_03790; dihydrolipoyl dehydrogenase: A7983_03780; pyruvate dehydrogenase E2 component (dihydrolipoyllysine-residue acetyltransferase): aceF. Alternatively: 2 Reduced ferredoxin + Acetyl-CoA + CO2 + 2 H+ <=> 2 Oxidized ferredoxin + Pyruvate + CoA (R01196, EC 1.2.7.1). Catalysed by pyruvate-ferredoxin/flavodoxin oxidoreductase: A7983_12110. Alternatively: Pyruvate + CoA + Oxidized flavodoxin <=> Acetyl-CoA + CO2 + Reduced flavodoxin (R10866, EC 1.2.8.1). Catalysed by pyruvate-ferredoxin/flavodoxin oxidoreductase: A7983_12110.
4. Enzyme N6-(dihydrolipoyl)lysine => Enzyme N6-(lipoyl)lysine. Reaction R07618 (A7983_03780), as in step 6 of module M00009.

## Cysteine biosynthesis, serine => cysteine (module M00021, complete in this genome)
1. L-Serine => O-Acetyl-L-serine. L-Serine + Acetyl-CoA <=> O-Acetyl-L-serine + CoA (R00586, EC 2.3.1.30). Catalysed by serine O-acetyltransferase: A7983_08755.
2. O-Acetyl-L-serine + Hydrogen sulfide => L-Cysteine. O-Acetyl-L-serine + Hydrogen sulfide <=> L-Cysteine + Acetate (R00897, EC 2.5.1.47). Catalysed by cysteine synthase: A7983_12360, A7983_14415.

## Phosphate acetyltransferase-acetate kinase pathway, acetyl-CoA => acetate (module M00579, complete in this genome)
1. Acetyl-CoA <=> Acetyl phosphate. Acetyl-CoA + Orthophosphate <=> CoA + Acetyl phosphate (R00230, EC 2.3.1.8). Catalysed by phosphate acetyltransferase: A7983_00940; putative phosphotransacetylase: A7983_05645.
2. Acetyl phosphate <=> Acetate. ATP + Acetate <=> ADP + Acetyl phosphate (R00315, EC 2.7.2.1). Catalysed by acetate kinase: A7983_00935.

## Reductive pentose phosphate cycle (Calvin cycle) (module M00165, partly present)
1. CO2 + D-Ribulose 1,5-bisphosphate => 3-Phospho-D-glycerate. Reaction R00024. No gene is listed for this step.
2. 3-Phospho-D-glycerate <=> 3-Phospho-D-glyceroyl phosphate. ATP + 3-Phospho-D-glycerate <=> ADP + 3-Phospho-D-glyceroyl phosphate (R01512, EC 2.7.2.3). Catalysed by phosphoglycerate kinase: A7983_04545.
3. 3-Phospho-D-glyceroyl phosphate <=> D-Glyceraldehyde 3-phosphate. D-Glyceraldehyde 3-phosphate + Orthophosphate + NAD+ <=> 3-Phospho-D-glyceroyl phosphate + NADH + H+ (R01061, EC 1.2.1.12). Catalysed by glyceraldehyde 3-phosphate dehydrogenase (phosphorylating): A7983_18675.
4. D-Glyceraldehyde 3-phosphate <=> Glycerone phosphate. Reaction R01015. No gene is listed for this step.
5. D-Glyceraldehyde 3-phosphate + Glycerone phosphate <=> D-Fructose 1,6-bisphosphate. D-Fructose 1,6-bisphosphate <=> Glycerone phosphate + D-Glyceraldehyde 3-phosphate (R01068, EC 4.1.2.13). Catalysed by fructose-bisphosphate aldolase, class II: A7983_04540, A7983_09810.
6. D-Fructose 1,6-bisphosphate => D-Fructose 6-phosphate. D-Fructose 1,6-bisphosphate + H2O <=> D-Fructose 6-phosphate + Orthophosphate (R00762, EC 3.1.3.11). Catalysed by fructose-1,6-bisphosphatase II: A7983_06675; fructose-1,6-bisphosphatase I: A7983_04610.
7. D-Fructose 6-phosphate + D-Glyceraldehyde 3-phosphate <=> D-Erythrose 4-phosphate + D-Xylulose 5-phosphate. Reaction R01067 (A7983_04555, A7983_20585, A7983_20590), as in step 8 of module M00004.
8. D-Erythrose 4-phosphate + Glycerone phosphate => Sedoheptulose 1,7-bisphosphate. Sedoheptulose 1,7-bisphosphate <=> Glycerone phosphate + D-Erythrose 4-phosphate (R01829, EC 4.1.2.13). Catalysed by fructose-bisphosphate aldolase, class II: A7983_04540, A7983_09810.
9. From the product of step 7: D-Erythrose 4-phosphate + D-Fructose 6-phosphate <=> Sedoheptulose 7-phosphate + D-Glyceraldehyde 3-phosphate. Reaction R08575 (A7983_04360), as in step 7 of module M00004.
10. From the product of step 8: Sedoheptulose 1,7-bisphosphate => Sedoheptulose 7-phosphate. Reaction R01845. No gene is listed for this step.
11. Sedoheptulose 7-phosphate + D-Glyceraldehyde 3-phosphate <=> D-Ribose 5-phosphate + D-Xylulose 5-phosphate. Reaction R01641 (A7983_04555, A7983_20585, A7983_20590), as in step 6 of module M00004.
12. D-Ribose 5-phosphate <=> D-Ribulose 5-phosphate. Reaction R01056 (A7983_04445), as in step 5 of module M00004.
13. From the product of step 11: D-Xylulose 5-phosphate <=> D-Ribulose 5-phosphate. Reaction R01529 (A7983_05415), as in step 4 of module M00004.
14. D-Ribulose 5-phosphate => D-Ribulose 1,5-bisphosphate. Reaction R01523. No gene is listed for this step.

## Glycolysis (Embden-Meyerhof pathway), glucose => pyruvate (module M00001, partly present)
1. alpha-D-Glucose => alpha-D-Glucose 6-phosphate. ATP + alpha-D-Glucose <=> ADP + alpha-D-Glucose 6-phosphate (R01786, EC 2.7.1.2). Catalysed by glucokinase: A7983_15545.
2. alpha-D-Glucose 6-phosphate <=> D-Fructose 6-phosphate. Reaction R13199 (A7983_04840), as in step 9 of module M00004.
3. D-Fructose 6-phosphate => D-Fructose 1,6-bisphosphate. ATP + D-Fructose 6-phosphate <=> ADP + D-Fructose 1,6-bisphosphate (R00756, EC 2.7.1.11). Catalysed by 6-phosphofructokinase 1: A7983_06795.
4. D-Fructose 1,6-bisphosphate <=> Glycerone phosphate + D-Glyceraldehyde 3-phosphate. Reaction R01068 (A7983_04540, A7983_09810), as in step 5 of module M00165.
5. Glycerone phosphate <=> D-Glyceraldehyde 3-phosphate. Reaction R01015. No gene is listed for this step.
6. D-Glyceraldehyde 3-phosphate <=> 3-Phospho-D-glyceroyl phosphate. Reaction R01061 (A7983_18675), as in step 3 of module M00165.
7. 3-Phospho-D-glyceroyl phosphate <=> 3-Phospho-D-glycerate. Reaction R01512 (A7983_04545), as in step 2 of module M00165.
8. 3-Phospho-D-glycerate <=> 2-Phospho-D-glycerate. 2-Phospho-D-glycerate <=> 3-Phospho-D-glycerate (R01518, EC 5.4.2.11). Catalysed by 2,3-bisphosphoglycerate-dependent phosphoglycerate mutase: gpmA (A7983_15455); 2,3-bisphosphoglycerate-dependent phosphoglycerate mutase: A7983_04405.
9. 2-Phospho-D-glycerate <=> Phosphoenolpyruvate. 2-Phospho-D-glycerate <=> Phosphoenolpyruvate + H2O (R00658, EC 4.2.1.11). Catalysed by enolase 1/2/3: A7983_02830.
10. Phosphoenolpyruvate => Pyruvate. ATP + Pyruvate <=> ADP + Phosphoenolpyruvate (R00200, EC 2.7.1.40). Catalysed by pyruvate kinase: A7983_03200, A7983_17815, A7983_21460.

## Reductive citrate cycle (Arnon-Buchanan cycle) (module M00173, partly present)
1. Acetyl-CoA <=> Pyruvate. Reaction R01196 (A7983_12110), as in the alternative to steps 1-3 of module M00307. Alternatively: Reaction R10866 (A7983_12110), as in the alternative to steps 1-3 of module M00307.
2. Pyruvate => Phosphoenolpyruvate. ATP + Pyruvate + H2O <=> AMP + Phosphoenolpyruvate + Orthophosphate (R00199, EC 2.7.9.2). Catalysed by pyruvate, water dikinase: A7983_21535.
3. Phosphoenolpyruvate => Oxaloacetate. Orthophosphate + Oxaloacetate <=> H2O + Phosphoenolpyruvate + CO2 (R00345, EC 4.1.1.31). Catalysed by phosphoenolpyruvate carboxylase: A7983_08805.
4. Oxaloacetate <=> (S)-Malate. Reaction R00342 (A7983_11430), as in step 10 of module M00009.
5. (S)-Malate <=> Fumarate. Reaction R01082 (A7983_12410, A7983_19050), as in step 9 of module M00009.
6. Fumarate <=> Succinate. Reaction R02164 (A7983_15265, A7983_15270, A7983_15255, A7983_15260, A7983_04790, A7983_04795, A7983_04800, A7983_04805), as in step 8 of module M00009.
7. Succinate <=> Succinyl-CoA. Reaction R00405 (A7983_15290, A7983_15285), as in step 7 of module M00009.
8. Succinyl-CoA <=> 2-Oxoglutarate. Reaction R01197. No gene is listed for this step.
9. 2-Oxoglutarate <=> Isocitrate. Reaction R00267 (A7983_18250), as in step 3 of module M00009.
10. Isocitrate => cis-Aconitate. Reaction R01900 (A7983_20645, A7983_03735), as in step 2 of module M00009.
11. cis-Aconitate => Citrate. Reaction R01325 (A7983_20645, A7983_03735), as in step 2 of module M00009.
12. Citrate => (3S)-Citryl-CoA. Reaction R01322. No gene is listed for this step.
13. (3S)-Citryl-CoA => Oxaloacetate + Acetyl-CoA. Reaction R00354. No gene is listed for this step.

## Formaldehyde assimilation, serine pathway (module M00346, partly present)
1. Glycine => L-Serine. 5,10-Methylenetetrahydrofolate + Glycine + H2O <=> Tetrahydrofolate + L-Serine (R00945, EC 2.1.2.1). Catalysed by glycine hydroxymethyltransferase: A7983_02095.
2. L-Serine => Hydroxypyruvate. Reaction R00588. No gene is listed for this step.
3. Hydroxypyruvate => D-Glycerate. D-Glycerate + NAD+ <=> Hydroxypyruvate + NADH + H+ (R01388, EC 1.1.1.29). Catalysed by glycerate dehydrogenase: A7983_16910.
4. D-Glycerate => 2-Phospho-D-glycerate. Reaction R08572. No gene is listed for this step.
5. 2-Phospho-D-glycerate <=> Phosphoenolpyruvate. Reaction R00658 (A7983_02830), as in step 9 of module M00001.
6. Phosphoenolpyruvate => Oxaloacetate. Reaction R00345 (A7983_08805), as in step 3 of module M00173.
7. Oxaloacetate <=> (S)-Malate. Reaction R00342 (A7983_11430), as in step 10 of module M00009.
8. (S)-Malate => L-Malyl-CoA. Reaction R01256. No gene is listed for this step.
9. L-Malyl-CoA <=> Glyoxylate. Reaction R00473. No gene is listed for this step.
10. Glyoxylate => Glycine. Reaction R00588. No gene is listed for this step.

## Further reactions
- Acetyl-CoA => Malonyl-CoA. ATP + Acetyl-CoA + HCO3- <=> ADP + Orthophosphate + Malonyl-CoA (R00742, EC 6.4.1.2). Catalysed by acetyl-CoA carboxylase, biotin carboxylase subunit: A7983_09405; acetyl-CoA carboxylase carboxyl transferase subunit alpha: A7983_13990; acetyl-CoA carboxylase carboxyl transferase subunit beta: A7983_01020; acetyl-CoA carboxylase biotin carboxyl carrier protein: A7983_09410.
- 3-Hydroxypropionyl-CoA => Propenoyl-CoA. 3-Hydroxypropionyl-CoA <=> Propenoyl-CoA + H2O (R03045, EC 4.2.1.17). Catalysed by 3-hydroxyacyl-CoA dehydrogenase / enoyl-CoA hydratase / 3-hydroxybutyryl-CoA epimerase: A7983_01140; 3-hydroxyacyl-CoA dehydrogenase / enoyl-CoA hydratase / 3-hydroxybutyryl-CoA epimerase / enoyl-CoA isomerase: A7983_09240.
- Crotonoyl-CoA <=> (S)-3-Hydroxybutanoyl-CoA. (S)-3-Hydroxybutanoyl-CoA <=> Crotonoyl-CoA + H2O (R03026, EC 4.2.1.17). Catalysed by 3-hydroxyacyl-CoA dehydrogenase / enoyl-CoA hydratase / 3-hydroxybutyryl-CoA epimerase: A7983_01140; 3-hydroxyacyl-CoA dehydrogenase / enoyl-CoA hydratase / 3-hydroxybutyryl-CoA epimerase / enoyl-CoA isomerase: A7983_09240.
- (S)-3-Hydroxybutanoyl-CoA <=> Acetoacetyl-CoA. (S)-3-Hydroxybutanoyl-CoA + NAD+ <=> Acetoacetyl-CoA + NADH + H+ (R01975, EC 1.1.1.35). Catalysed by 3-hydroxyacyl-CoA dehydrogenase / enoyl-CoA hydratase / 3-hydroxybutyryl-CoA epimerase: A7983_01140; 3-hydroxyacyl-CoA dehydrogenase / enoyl-CoA hydratase / 3-hydroxybutyryl-CoA epimerase / enoyl-CoA isomerase: A7983_09240.
- Acetoacetyl-CoA <=> Acetyl-CoA. 2 Acetyl-CoA <=> CoA + Acetoacetyl-CoA (R00238, EC 2.3.1.9). Catalysed by acetyl-CoA C-acetyltransferase: A7983_14855.
- (S)-Malate <=> Pyruvate. (S)-Malate + NAD+ <=> Pyruvate + CO2 + NADH + H+ (R00214, EC 1.1.1.38). Catalysed by malate dehydrogenase (oxaloacetate-decarboxylating): A7983_15990.
- Acetate => Acetyl-CoA. ATP + Acetate + CoA <=> AMP + Diphosphate + Acetyl-CoA (R00235, EC 6.2.1.1). Catalysed by acetyl-CoA synthetase: A7983_12000.
- CO2 => Formate. CO2 + Hydrogen <=> Formate (R12754, EC 1.17.98.5). Catalysed by formate dehydrogenase (hydrogenase) / hydrogen-dependent carbon dioxide reductase: A7983_22600.
- 10-Formyltetrahydrofolate => 5,10-Methenyltetrahydrofolate. 5,10-Methenyltetrahydrofolate + H2O <=> 10-Formyltetrahydrofolate + H+ (R01655, EC 3.5.4.9). Catalysed by methylenetetrahydrofolate dehydrogenase (NADP+) / methenyltetrahydrofolate cyclohydrolase: A7983_01570.
- 5,10-Methenyltetrahydrofolate => 5,10-Methylenetetrahydrofolate. 5,10-Methylenetetrahydrofolate + NADP+ <=> 5,10-Methenyltetrahydrofolate + NADPH (R01220, EC 1.5.1.5). Catalysed by methylenetetrahydrofolate dehydrogenase (NADP+) / methenyltetrahydrofolate cyclohydrolase: A7983_01570.
- 5,10-Methylenetetrahydrofolate => 5-Methyltetrahydrofolate. 5-Methyltetrahydrofolate + NAD+ <=> 5,10-Methylenetetrahydrofolate + NADH + H+ (R07168, EC 1.5.1.54). Catalysed by methylenetetrahydrofolate reductase (NADH): A7983_06545.
- 3-Oxopropanoate => Acetyl-CoA. 3-Oxopropanoate + CoA + NAD+ <=> Acetyl-CoA + CO2 + NADH + H+ (R00705, EC 1.2.1.18, 1.2.1.27). Catalysed by malonate-semialdehyde dehydrogenase (acetylating) / methylmalonate-semialdehyde dehydrogenase: A7983_15795.
- 3-Oxopropanoate => Acetyl-CoA. 3-Oxopropanoate + CoA + NADP+ <=> Acetyl-CoA + CO2 + NADPH + H+ (R00706, EC 1.2.1.18). Catalysed by malonate-semialdehyde dehydrogenase (acetylating) / methylmalonate-semialdehyde dehydrogenase: A7983_15795.
- 2-Dehydro-3-deoxy-D-gluconate => 2-Dehydro-3-deoxy-6-phospho-D-gluconate. ATP + 2-Dehydro-3-deoxy-D-gluconate <=> ADP + 2-Dehydro-3-deoxy-6-phospho-D-gluconate (R01541, EC 2.7.1.45). Catalysed by 2-dehydro-3-deoxygluconokinase: A7983_07025.
- Oxaloacetate => Phosphoenolpyruvate. ATP + Oxaloacetate <=> ADP + Phosphoenolpyruvate + CO2 (R00341, EC 4.1.1.49). Catalysed by phosphoenolpyruvate carboxykinase (ATP): A7983_05495.
- (S)-Malate <=> Pyruvate + CO2. (S)-Malate + NADP+ <=> Pyruvate + CO2 + NADPH + H+ (R00216, EC 1.1.1.40). Catalysed by malate dehydrogenase (oxaloacetate-decarboxylating)(NADP+): A7983_12240.
- D-Ribose 5-phosphate <=> 5-Phospho-alpha-D-ribose 1-diphosphate. ATP + D-Ribose 5-phosphate <=> AMP + 5-Phospho-alpha-D-ribose 1-diphosphate (R01049, EC 2.7.6.1). Catalysed by ribose-phosphate pyrophosphokinase: A7983_19400.
- (Z)-But-2-ene-1,2,3-tricarboxylate <=> (2S,3R)-3-Hydroxybutane-1,2,3-tricarboxylate. (2S,3R)-3-Hydroxybutane-1,2,3-tricarboxylate <=> (Z)-But-2-ene-1,2,3-tricarboxylate + H2O (R04425, EC 4.2.1.99). Catalysed by aconitate hydratase 2 / 2-methylisocitrate dehydratase: A7983_03735.
- 2-Oxoglutarate => Succinyl-CoA. 2-Oxoglutarate + CoA + NAD+ <=> Succinyl-CoA + CO2 + NADH + H+ (R08549, EC 1.2.1.105). Catalysed by 2-oxoglutarate dehydrogenase E1 component: A7983_15275; dihydrolipoyl dehydrogenase: A7983_03780; 2-oxoglutarate dehydrogenase E2 component (dihydrolipoamide succinyltransferase): A7983_15280.
- alpha-D-Glucose 6-phosphate <=> beta-D-Fructose 6-phosphate (R02740, EC 5.3.1.9). Catalysed by glucose-6-phosphate isomerase: A7983_04840.
- L-Serine => Ammonia + Pyruvate. L-Serine <=> Pyruvate + Ammonia (R00220, EC 4.3.1.17, 4.3.1.19). Catalysed by L-serine dehydratase: A7983_18530; threonine dehydratase: A7983_06230, A7983_22305.
- D-Gluconic acid => 6-Phospho-D-gluconate. ATP + D-Gluconic acid <=> ADP + 6-Phospho-D-gluconate (R01737, EC 2.7.1.12). Catalysed by gluconokinase: idnK (A7983_21585).
- Formaldehyde => Formate. S-Formylglutathione + H2O <=> Formate + Glutathione (R00527, EC 3.1.2.12). Catalysed by S-formylglutathione hydrolase: A7983_16940.
- Formaldehyde => Formate. S-(Hydroxymethyl)glutathione + NAD+ <=> S-Formylglutathione + NADH + H+ (R06983, EC 1.1.1.284). Catalysed by S-(hydroxymethyl)glutathione dehydrogenase / alcohol dehydrogenase: A7983_16945.
- D-Glucono-1,5-lactone => D-Gluconic acid. D-Glucono-1,5-lactone + H2O <=> D-Gluconic acid (R01519, EC 3.1.1.17). Catalysed by gluconolactonase: A7983_04495.

## Modules complete in this genome
- Serine biosynthesis, glycerate-3P => serine (M00020)
- Cysteine biosynthesis, serine => cysteine (M00021)
- Citrate cycle, first carbon oxidation, oxaloacetate => 2-oxoglutarate (M00010)
- Citrate cycle, second carbon oxidation, 2-oxoglutarate => oxaloacetate (M00011)
- Glyoxylate cycle (M00012)
- Pentose phosphate pathway (Pentose phosphate cycle) (M00004)
- PRPP biosynthesis, ribose-5P => PRPP (M00005)
- Pentose phosphate pathway, oxidative phase, glucose-6P => ribulose-5P (M00006)
- Pentose phosphate pathway, non-oxidative phase, fructose-6P => ribose-5P (M00007)
- Entner-Doudoroff pathway, glucose-6P => glyceraldehyde-3P + pyruvate (M00008)
- Citrate cycle (TCA cycle, Krebs cycle) (M00009)
- Glycine cleavage system (M00621)
- Phosphate acetyltransferase-acetate kinase pathway, acetyl-CoA => acetate (M00579)
- CAM (Crassulacean acid metabolism), dark (M00168)
- Pyruvate oxidation, pyruvate => acetyl-CoA (M00307)
